One subsystem of Path2Models BMID000000141191, a genome-scale metabolic model of Acidaminococcus fermentans (strain ATCC 25085 / DSM 20731 / VR4): 12 reactions and 20 genes.
The model assigns no subsystems; reactions are grouped by the KEGG pathway of their KEGG reaction, so a group may be only a fragment of its pathway. Arrows are two-way because the pipeline did not curate directions.

- CoA + acetoacetyl-CoA(4-) <-> 2 acetyl-CoA(4-) in the intracellular. Acetyl-CoA:acetyl-CoA C-acetyltransferase (EC 2.3.1.16, 2.3.1.9), encoded by ACFER_RS01975 or ACFER_RS07525.
- H(+) + NADH(2-) + acetyl-CoA(4-) <-> CoA + acetaldehyde + NAD(+) in the intracellular. acetaldehyde:NAD+ oxidoreductase (CoA-acetylating) (EC 1.2.1.10), encoded by MetaCyc_GHUL_186_MONOMER.
- 2-Hydroxymuconate semialdehyde + H2O + NAD(+) <-> H(+) + NADH(2-) + (3E)-2-oxohex-3-enedioate in the intracellular. 2-Hydroxymuconate semialdehyde:NAD+ 6-oxidoreductase (EC 1.2.1.-, 1.2.1.32, 1.2.1.85), encoded by MetaCyc_GHUL_186_MONOMER.
- H(+) + (3E)-2-oxohex-3-enedioate <-> CO(2) + 2-Hydroxy-2,4-pentadienoate in the intracellular. 4-Oxalocrotonate carboxy-lyase (EC 4.1.1.77), no gene assigned.
- H(+) + 2-(carboxylatomethyl)-5-oxo-2,5-dihydro-2-furoate(2-) <-> CO(2) + 5-oxo-4,5-dihydro-2-furylacetate in the intracellular. 4-Carboxymuconolactone carboxy-lyase (EC 4.1.1.44), encoded by ACFER_RS02820 or MetaCyc_GHUL_565_MONOMER.
- H2O + 5-oxo-4,5-dihydro-2-furylacetate <-> H(+) + 3-oxoadipate in the intracellular. 4-carboxymethylbut-3-en-4-olide enol-lactonohydrolase (EC 3.1.1.24), encoded by MetaCyc_GHUL_2076_MONOMER.
- H(+) + trans-glutaconyl-CoA <-> CO(2) + crotonoyl-CoA(4-) in the intracellular. Glutaconyl-1-CoA carboxy-lyase (EC 1.3.8.6, 4.1.1.70), encoded by gcdA or gcdB or gcdC or gcdD or MetaCyc_GHUL_1558_MONOMER or MetaCyc_GHUL_1907_MONOMER or MetaCyc_GHUL_1909_MONOMER.
- H2O + crotonoyl-CoA(4-) <-> (S)-3-hydroxybutanoyl-CoA(4-) in the intracellular. (S)-3-Hydroxybutanoyl-CoA hydro-lyase (EC 4.2.1.-, 4.2.1.116, 4.2.1.17, 4.2.1.55), encoded by ACFER_RS07510 or MetaCyc_GHUL_582_MONOMER or MetaCyc_GHUL_1533_MONOMER.
- H(+) + acetoacetyl-CoA(4-) + NADPH <-> (S)-3-hydroxybutanoyl-CoA(4-) + NADP(+) in the intracellular. (S)-3-Hydroxybutanoyl-CoA:NADP+ oxidoreductase (EC 1.1.1.157, 1.1.1.35), encoded by ACFER_RS07515.
- H(+) + 3-carboxy-cis,cis-muconate(3-) <-> 2-(carboxylatomethyl)-5-oxo-2,5-dihydro-2-furoate(2-) in the intracellular. 2-Carboxy-2,5-dihydro-5-oxofuran-2-acetate lyase (decyclizing) (EC 5.5.1.2), encoded by MetaCyc_GHUL_49_MONOMER.
- 2 H(+) + 3-carboxy-cis,cis-muconate(3-) <-> 3,4-dihydroxybenzoate + dioxygen in the intracellular. Protocatechuate:oxygen 3,4-oxidoreductase (decyclizing) (EC 1.13.11.3), no gene assigned.
- reduced ferredoxin + 2 H2O + benzoyl-CoA + 2 ATP <-> cyclohexa-1,5-diene-1-carbonyl-CoA(4-) + oxidized ferredoxin + 2 ADP + 2 phosphate in the intracellular. cyclohexa-1,5-diene-1-carbonyl-CoA:ferredoxin oxidoreductase (aromatizing, ATP-forming) (EC 1.3.7.8), encoded by MetaCyc_GHUL_1887_MONOMER or MetaCyc_GHUL_1889_MONOMER.

Genes: ACFER_RS01975, ACFER_RS07525, ACFER_RS02820, MetaCyc_GHUL_565_MONOMER, gcdA, gcdB, gcdC, gcdD, MetaCyc_GHUL_1558_MONOMER, MetaCyc_GHUL_1907_MONOMER, MetaCyc_GHUL_1909_MONOMER, ACFER_RS07515, ACFER_RS07510, MetaCyc_GHUL_582_MONOMER, MetaCyc_GHUL_1533_MONOMER, MetaCyc_GHUL_2076_MONOMER, MetaCyc_GHUL_49_MONOMER, MetaCyc_GHUL_1887_MONOMER, MetaCyc_GHUL_1889_MONOMER, MetaCyc_GHUL_186_MONOMER

Subsystem: Benzoate degradation